# Cardiolipin Biosynthesis CL(18:0/22:6(4Z,7Z,10Z,13Z,16Z,19Z)/22:5(7Z,10Z,13Z,16Z,19Z)/22:6(4Z,7Z,10Z,13Z,16Z,19Z)) (SMP0028405, PW029282)

Organism: Homo sapiens
Category: Metabolite Pathway / Metabolic

## Summary
Cardiolipin (CL) is an important component of the inner mitochondrial membrane where it constitutes about 20% of the total lipid composition. It is essential for the optimal function of numerous enzymes that are involved in mitochondrial energy metabolism. (Wikipedia) Cardiolipin biosynthesis occurs mainly in the mitochondria, but there also exists an alternative synthesis route for CDP-diacylglycerol that takes place in the endoplasmic reticulum. This second route may supplement this pathway. All membrane-localized enzymes are coloured dark green in the image. First, dihydroxyacetone phosphate (or glycerone phosphate) from glycolysis is used by the cytosolic enzyme glycerol-3-phosphate dehydrogenase [NAD(+)] to synthesize sn-glycerol 3-phosphate. Second, the mitochondrial outer membrane enzyme glycerol-3-phosphate acyltransferase esterifies an acyl-group to the sn-1 position of sn-glycerol 3-phosphate to form 1-acyl-sn-glycerol 3-phosphate (lysophosphatidic acid or LPA). Third, the enzyme 1-acyl-sn-glycerol-3-phosphate acyltransferase converts LPA into phosphatidic acid (PA or 1,2-diacyl-sn-glycerol 3-phosphate) by esterifying an acyl-group to the sn-2 position of the glycerol backbone. PA is then transferred to the inner mitochondrial membrane to continue cardiolipin synthesis. Fourth, magnesium-dependent phosphatidate cytidylyltransferase catalyzes the conversion of PA into CDP-diacylglycerol. Fifth, CDP-diacylglycerol--glycerol-3-phosphate 3-phosphatidyltransferase synthesizes phosphatidylglycerophosphate (PGP). Sixth, phosphatidylglycerophosphatase and protein-tyrosine phosphatase dephosphorylates PGP to form phosphatidylglycerol (PG). Last, cardiolipin synthase catalyzes the synthesis of cardiolipin by transferring a phosphatidyl group from a second CDP-diacylglycerol to PG. It requires a divalent metal cation cofactor.

## Reactions and transport
1. NADH + Dihydroxyacetone phosphate + Hydrogen Ion => NAD + Glycerol 3-phosphate; enzyme: Glycerol-3-phosphate dehydrogenase [NAD(+)], cytoplasmic (GPD1)
2. Stearoyl-CoA + Glycerol 3-phosphate => Coenzyme A + LPA(18:0/0:0); enzyme: Glycerol-3-phosphate acyltransferase 1, mitochondrial (GPAM)
3. Docosahexaenoyl-CoA + LPA(18:0/0:0) => Coenzyme A + PA(18:0/22:6(4Z,7Z,10Z,13Z,16Z,19Z)); enzyme: 1-acyl-sn-glycerol-3-phosphate acyltransferase epsilon (AGPAT5)
4. Cytidine triphosphate + PA(18:0/22:6(4Z,7Z,10Z,13Z,16Z,19Z)) => CDP-DG(18:0/22:6(4Z,7Z,10Z,13Z,16Z,19Z)) + Pyrophosphate; enzyme: Phosphatidate cytidylyltransferase 2 (CDS2); EC 2.7.7.41
5. CDP-DG(18:0/22:6(4Z,7Z,10Z,13Z,16Z,19Z)) + Glycerol 3-phosphate => Cytidine monophosphate + PGP(18:0/22:6(4Z,7Z,10Z,13Z,16Z,19Z)); enzyme: CDP-diacylglycerol--glycerol-3-phosphate 3-phosphatidyltransferase, mitochondrial (PGS1); EC 2.7.8.5
6. Water + PGP(18:0/22:6(4Z,7Z,10Z,13Z,16Z,19Z)) => PG(18:0/22:6(4Z,7Z,10Z,13Z,16Z,19Z)) + Phosphate; enzyme: Phosphatidylglycerophosphatase and protein-tyrosine phosphatase 1 (PTPMT1)
7. PG(18:0/22:6(4Z,7Z,10Z,13Z,16Z,19Z)) + CDP-DG(22:5(7Z,10Z,13Z,16Z,19Z)/22:6(4Z,7Z,10Z,13Z,16Z,19Z)) => Cytidine monophosphate + CL(18:0/22:6(4Z,7Z,10Z,13Z,16Z,19Z)/22:5(7Z,10Z,13Z,16Z,19Z)/22:6(4Z,7Z,10Z,13Z,16Z,19Z)); enzyme: Cardiolipin synthase (CRLS1)

## Linked pathways
Glycolysis via Dihydroxyacetone phosphate

## Proteins
Phosphatidate cytidylyltransferase 2 (CDS2, O95674); Cardiolipin synthase (CRLS1, Q9UJA2); CDP-diacylglycerol--glycerol-3-phosphate 3-phosphatidyltransferase, mitochondrial (PGS1, Q32NB8); Glycerol-3-phosphate acyltransferase 1, mitochondrial (GPAM, Q9HCL2); Glycerol-3-phosphate dehydrogenase [NAD(+)], cytoplasmic (GPD1, P21695); Phosphatidylglycerophosphatase and protein-tyrosine phosphatase 1 (PTPMT1, Q8WUK0); 1-acyl-sn-glycerol-3-phosphate acyltransferase epsilon (AGPAT5, Q9NUQ2)

## Metabolites
CDP-DG(18:0/22:6(4Z,7Z,10Z,13Z,16Z,19Z)); CDP-DG(22:5(7Z,10Z,13Z,16Z,19Z)/22:6(4Z,7Z,10Z,13Z,16Z,19Z)); CL(18:0/22:6(4Z,7Z,10Z,13Z,16Z,19Z)/22:5(7Z,10Z,13Z,16Z,19Z)/22:6(4Z,7Z,10Z,13Z,16Z,19Z)); Coenzyme A; Cytidine monophosphate; Cytidine triphosphate; Dihydroxyacetone phosphate; Docosahexaenoyl-CoA; Glycerol 3-phosphate; Hydrogen Ion; LPA(18:0/0:0); NAD; NADH; PA(18:0/22:6(4Z,7Z,10Z,13Z,16Z,19Z)); PG(18:0/22:6(4Z,7Z,10Z,13Z,16Z,19Z)); PGP(18:0/22:6(4Z,7Z,10Z,13Z,16Z,19Z)); Phosphate; Pyrophosphate; Stearoyl-CoA; Water

## References
PMID 16678169, PMID 21173190, PMID 22409430, PMID 18238778, PMID 16460752, PMID 24549054, PMID 7772607, PMID 14702039, PMID 17974005